One subsystem of AGORA2 Escherichia fergusonii B253, a genome-scale metabolic model of Escherichia fergusonii B253, version 2.01: 10 reactions and 17 genes.

1. Alanine Racemase, EC 5.1.1.1
   L-alanine ⇌ D-alanine  (cytosol)
   Genes: 550694.3.1539.peg or 550694.3.3392.peg
   Rhea 20252; KEGG R00401; MetaNetX MNXR95693

2. D-alanine--D-alanine ligase (EC 6.3.2.4)
   2 D-alanine + ATP → ADP + D-Alanyl-D-alanine + H+ + phosphate  (cytosol)
   MetaNetX MNXR614

3. D-Amino acid dehydrogenase, EC 1.4.99.1
   D-alanine + FAD + H2O → FADH2 + Ammonium + Pyruvate  (cytosol)
   Genes: ERIG_RS11835 or ERIG_RS14750
   MetaNetX MNXR82105

4. Argininosuccinate Lyase, EC 4.3.2.1
   N(omega)-(L-Arginino)succinate ⇌ L-arginine + Fumarate  (cytosol)
   Genes: 550694.3.1505_25.peg or 550694.3.3851_26.peg
   Rhea 24023; KEGG R01086; MetaNetX MNXR95948

5. Argininosuccinate Synthase, EC 6.3.4.5
   L-aspartate + ATP + L-citrulline → AMP + N(omega)-(L-Arginino)succinate + H+ + Diphosphate  (cytosol)
   Genes: 550694.3.101_23.peg
   Rhea 10935; KEGG R01954; MetaNetX MNXR95949

6. Asparagine Synthase (Glutamine-Hydrolysing), EC 6.3.5.4
   L-aspartate + ATP + L-glutamine + H2O → AMP + L-asparagine + L-glutamate + H+ + Diphosphate  (cytosol)
   Genes: 550694.3.818_11.peg
   Rhea 12231; KEGG R00578; MetaNetX MNXR96059

7. L-Asparagine Amidohydrolase / Cyanoamino Acid Metabolism / Nitrogen Metabolism Ec:3.5.1.1 Ec:3.5.1.38
   L-asparagine + H2O → L-aspartate + Ammonium  (cytosol)
   Genes: 550694.3.2001_15.peg or 550694.3.373_15.peg
   MetaNetX MNXR81754

8. asparagine synthetase, EC 6.3.1.1
   L-aspartate + ATP + Ammonium → AMP + L-asparagine + H+ + Diphosphate  (cytosol)
   Genes: 550694.3.4077.peg
   MetaNetX MNXR81756

9. L-aspartase, EC 4.3.1.1
   L-aspartate → Fumarate + Ammonium  (cytosol)
   Genes: ERIG_RS06145 or ERIG_RS19835
   Rhea 16604; KEGG R00490; MetaNetX MNXR96099

10. Aspartate Transaminase, EC 2.6.1.1
   2-Oxoglutarate + L-aspartate ⇌ L-glutamate + Oxaloacetate  (cytosol)
   Genes: 550694.3.155.peg or 550694.3.1786.peg or 550694.3.2236.peg or 550694.3.4164.peg
   Rhea 21827; KEGG R00355; MetaNetX MNXR96079

Subsystem: Alanine and aspartate metabolism